AGORA2 Kytococcus sedentarius DSM 20547: Fatty acid oxidation
Organism: Kytococcus sedentarius DSM 20547
8 reactions and 7 genes.
Reactions are grouped by the subsystem they have in other AGORA2 strains.

1. acetyl-CoA C-acyltransferase (butanoyl-CoA) (r) (ACACT2r), EC 2.3.1.16
   Acetyl-CoA + Butanoyl-CoA <=> 3-Oxohexanoyl-CoA + CoA  (cytoplasm)
   Genes: g.1725.peg.1496 or g.1725.peg.1969 or g.1725.peg.2395 or g.1725.peg.2412 or g.1725.peg.2412 or g.1725.peg.2395 or g.1725.peg.1969
   MetaNetX MNXR343

2. acetyl-CoA C-acyltransferase (hexanoyl-CoA) (r) (ACACT3r), EC 2.3.1.16
   Acetyl-CoA + Hexanoyl-CoA (n-C6:0CoA) <=> 3-Oxooctanoyl-CoA + CoA  (cytoplasm)
   Genes: g.1725.peg.2395 or g.1725.peg.2412 or g.1725.peg.1496 or g.1725.peg.1969
   MetaNetX MNXR344

3. acetyl-CoA C-acyltransferase (octanoyl-CoA) (r) (ACACT4r), EC 2.3.1.16
   Acetyl-CoA + Octanoyl-CoA (n-C8:0CoA) <=> 3-Oxodecanoyl-CoA + CoA  (cytoplasm)
   Genes: g.1725.peg.1496 or g.1725.peg.1969 or g.1725.peg.2395 or g.1725.peg.2412
   MetaNetX MNXR345

4. acetyl-CoA C-acyltransferase (decanoyl-CoA) (r) (ACACT5r), EC 2.3.1.16
   Acetyl-CoA + Decanoyl-CoA (n-C10:0CoA) <=> 3-Oxododecanoyl-CoA + CoA  (cytoplasm)
   Genes: g.1725.peg.1969 or g.1725.peg.1496 or g.1725.peg.2412 or g.1725.peg.2395
   MetaNetX MNXR346

5. acetyl-CoA C-acyltransferase (dodecanoyl-CoA) (r) (ACACT6r), EC 2.3.1.16
   Acetyl-CoA + Dodecanoyl-CoA (n-C12:0CoA) <=> 3-Oxotetradecanoyl-CoA + CoA  (cytoplasm)
   Genes: g.1725.peg.2412 or g.1725.peg.2395 or g.1725.peg.1969 or g.1725.peg.1496
   MetaNetX MNXR347

6. acetyl-CoA C-acyltransferase (tetradecanoyl-CoA) (r) (ACACT7r), EC 2.3.1.16
   Acetyl-CoA + Tetradecanoyl-CoA (n-C14:0CoA) <=> 3-oxopalmitoyl-CoA(4-) + CoA  (cytoplasm)
   Genes: g.1725.peg.1496 or g.1725.peg.1969 or g.1725.peg.2395 or g.1725.peg.2412
   MetaNetX MNXR348

7. Acetyl Coenzyme A Acp Transacylase (ACOATA), EC 2.3.1.38
   acyl carrier protein + Acetyl-CoA <=> Acetyl-ACP + CoA  (cytoplasm)
   Genes: g.1725.peg.8 and g.1725.peg.382
   MetaNetX MNXR35617

8. Malonyl Coenzyme A-Acp Transacylase (MCOATA), EC 2.3.1.85
   acyl carrier protein + Malonyl-CoA <=> CoA + Malonyl-[acyl-carrier protein]  (cytoplasm)
   Genes: g.1725.peg.549
   MetaNetX MNXR35619

Genes: g.1725.peg.1496, g.1725.peg.1969, g.1725.peg.2395, g.1725.peg.2412, g.1725.peg.8, g.1725.peg.382, g.1725.peg.549